A KEGG organism pathway
Organism: Psychrobacter sp. SC65A.3 (Prokaryotes > Bacteria > other Gammaproteobacteria > Psychrobacter)
Projected from a reference pathway through KEGG orthologs, so not all of it need apply to this organism.
Only part of this genome's gene assignments is listed here.

Genes:
  epsE_1 (SC65A3_01058): general secretion pathway protein E [K02454; EC 7.4.2.8]
  epsE_3 (SC65A3_02303): general secretion pathway protein E [K02454; EC 7.4.2.8]
  epsG (SC65A3_02292): general secretion pathway protein G [K02456]
  gspK (SC65A3_01064): general secretion pathway protein K [K02460]
  secG (SC65A3_02490): preprotein translocase subunit SecG [K03075]

Name of this pathway: Bacterial secretion system - Psychrobacter sp. SC65A.3
KEGG pathway psye03070
Class: Environmental Information Processing > Membrane transport
